ModelinRefCondition_fadh2_c (bgoli/cbmpy-dev): Arginine and proline metabolism
Organism: an organism or community that the file does not name
34 reactions.
The model file names no subsystems; reactions are grouped by the subsystem or pathway that their identifiers have in BiGG, VMH, KEGG or MetaCyc, so a group may be only a fragment of its pathway.

- 2 H+ + Nicotinamide adenine dinucleotide phosphate - reduced + L-1-Pyrroline-3-hydroxy-5-carboxylate ⇌ Nicotinamide adenine dinucleotide phosphate + trans-4-Hydroxy-L-proline in the cytosol. L-hydroxyproline reductase (NADP) (EC 1.5.1.12, 1.5.1.2), no gene assigned.
- 2 H+ + Nicotinamide adenine dinucleotide - reduced + L-1-Pyrroline-3-hydroxy-5-carboxylate ⇌ Nicotinamide adenine dinucleotide + trans-4-Hydroxy-L-proline in the cytosol. L-hydroxyproline reductase (NAD) (EC 1.5.1.12, 1.5.1.2), no gene assigned.
- O2 + L-Proline + 2-Oxoglutarate ⇌ Succinate + CO2 + trans-4-Hydroxy-L-proline in the cytosol. L-Proline,2-oxoglutarate:oxygen oxidoreductase (4-hydroxylating) (ER) (EC 1.14.11, 1.14.11.2), no gene assigned.
- ATP + CO2 + Ammonium → ADP + 2 H+ + Carbamoyl phosphate in the cytosol. Carbamate kinase, no gene assigned.
- Carbamoyl phosphate + Ornithine ⇌ H+ + Phosphate + L-Citrulline in the cytosol. ornithine carbamoyltransferase (EC 2.1.3.3), no gene assigned.
- ATP + L-Aspartate + L-Citrulline → H+ + Diphosphate + AMP + N(omega)-(L-Arginino)succinate in the cytosol. argininosuccinate synthase (EC 6.3.4.5), no gene assigned.
- N(omega)-(L-Arginino)succinate ⇌ Fumarate + L-Arginine in the cytosol. argininosuccinate lyase (EC 4.3.2.1), no gene assigned.
- H+ + L-Arginine → CO2 + Agmatine in the cytosol. arginine decarboxylase (EC 4.1.1.19), no gene assigned.
- H2O + Agmatine → Putrescine + Urea in the cytosol. agmatinase (EC 3.5.3.11), no gene assigned.
- Putrescine + S-Adenosylmethioninamine → H+ + 5-Methylthioadenosine + Spermidine in the cytosol. spermidine synthase (EC 2.5.1.16), no gene assigned.
- Phosphate + 5-Methylthioadenosine → Adenine + 5-Methylthio-5-deoxy-D-ribose 1-phosphate in the cytosol. 5'-methylthioadenosine phosphorylase (EC 2.4.2.28), no gene assigned.
- 5-Methylthio-5-deoxy-D-ribose 1-phosphate → 5-Methylthio-5-deoxy-D-ribulose 1-phosphate in the cytosol. 5-methylthioribose-1-phosphate isomerase (EC 5.3.1.23), no gene assigned.
- H2O + 4-Guanidinobutanamide → Ammonium + 4-Guanidinobutanoate in the cytosol. amidase (EC 3.5.1.4), no gene assigned.
- 4-Guanidinobutanal + Nicotinamide adenine dinucleotide + H2O ⇌ 4-Guanidinobutanoate + Nicotinamide adenine dinucleotide - reduced + H+ in the cytosol. 4 Guanidinobutanoate (EC 1.2.1.54), no gene assigned.
- 4-Guanidinobutanoate + H2O → 4-Aminobutanoate + Urea in the cytosol. 4-Guanidinobutanoate amidinohydrolase (EC 3.5.3.7), no gene assigned.
- 4-Aminobutanoate + 2-Oxoglutarate → L-Glutamate + Succinic semialdehyde in the cytosol. 4-aminobutyrate transaminase (EC 2.6.1.19), no gene assigned.
- Acetyl-CoA + L-Glutamate → H+ + N-Acetyl-L-glutamate + Coenzyme A in the cytosol. N-acetylglutamate synthase (EC 2.3.1.1), no gene assigned.
- ATP + N-Acetyl-L-glutamate → ADP + N-Acetyl-L-glutamyl 5-phosphate in the cytosol. acetylglutamate kinase (EC 2.7.2.8), no gene assigned.
- Nicotinamide adenine dinucleotide phosphate + Phosphate + N-Acetyl-L-glutamate 5-semialdehyde ⇌ H+ + Nicotinamide adenine dinucleotide phosphate - reduced + N-Acetyl-L-glutamyl 5-phosphate in the cytosol. N-acetyl-g-glutamyl-phosphate reductase (EC 1.2.1.38), no gene assigned.
- N2-Acetyl-L-ornithine + 2-Oxoglutarate ⇌ L-Glutamate + N-Acetyl-L-glutamate 5-semialdehyde in the cytosol. acetylornithine transaminase (EC 2.6.1.11), no gene assigned.
- ATP + L-Glutamate → ADP + L-Glutamate 5-phosphate in the cytosol. glutamate 5-kinase (EC 2.7.2.11), no gene assigned.
- H+ + Nicotinamide adenine dinucleotide phosphate - reduced + L-Glutamate 5-phosphate → Nicotinamide adenine dinucleotide phosphate + Phosphate + L-Glutamate 5-semialdehyde in the cytosol. glutamate-5-semialdehyde dehydrogenase (EC 1.2.1.41), no gene assigned.
- L-Glutamate 5-semialdehyde → H+ + H2O + 1-Pyrroline-5-carboxylate in the cytosol. L-glutamate 5-semialdehyde dehydratase (spontaneous), no gene assigned.
- 2 H+ + Nicotinamide adenine dinucleotide phosphate - reduced + 1-Pyrroline-5-carboxylate → Nicotinamide adenine dinucleotide phosphate + L-Proline in the cytosol. pyrroline-5-carboxylate reductase(nadph) (EC 1.5.1.2), no gene assigned.
- Flavin adenine dinucleotide oxidized [cytosol] + L-Proline [cytosol] → H+ [cytosol] + FADH2 [extracellular space] + 1-Pyrroline-5-carboxylate [cytosol]. Proline dehydrogenase (EC 1.5.-.-, 1.5.99.8), no gene assigned.
- Nicotinamide adenine dinucleotide + 2 H2O + 1-Pyrroline-5-carboxylate → H+ + Nicotinamide adenine dinucleotide - reduced + L-Glutamate in the cytosol. 1-pyrroline-5-carboxylate dehydrogenase (EC 1.2.1.88, 1.5.1.12), no gene assigned.
- 2 H+ + Nicotinamide adenine dinucleotide - reduced + 1-Pyrroline-5-carboxylate → Nicotinamide adenine dinucleotide + L-Proline in the cytosol. pyrroline-5-carboxylate reductase(nadh) (EC 1.5.1.2, 1.5.99.8), no gene assigned.
- Nicotinamide adenine dinucleotide + H2O + N4-Acetylaminobutanal → 2 H+ + Nicotinamide adenine dinucleotide - reduced + 4-Acetamidobutanoate in the cytosol. N4-Acetylaminobutanal_NAD+ oxidoreductase (EC 1.2.1.3), no gene assigned.
- 2-Oxoglutarate + Ornithine → L-Glutamate + L-Glutamate 5-semialdehyde in the cytosol. ornithine transaminase (EC 2.6.1.13), no gene assigned.
- Nicotinamide adenine dinucleotide + H2O + 4-Aminobutanal → 2 H+ + Nicotinamide adenine dinucleotide - reduced + 4-Aminobutanoate in the cytosol. Aminobutyraldehyde dehydrogenase (EC 1.2.1.-, 1.2.1.19, 1.2.1.3), no gene assigned.
- H+ + S-Adenosyl-L-methionine → CO2 + S-Adenosylmethioninamine in the cytosol. adenosylmethionine decarboxylase (EC 4.1.1.50), no gene assigned.
- 2 ATP + H2O + Bicarbonate + L-Glutamine → 2 ADP + 2 H+ + Phosphate + L-Glutamate + Carbamoyl phosphate in the cytosol. carbamoyl-phosphate synthase (glutamine-hydrolysing) (EC 6.3.5.5), no gene assigned.
- Nicotinamide adenine dinucleotide + 2 H2O + L-1-Pyrroline-3-hydroxy-5-carboxylate → H+ + Nicotinamide adenine dinucleotide - reduced + L-erythro-4-Hydroxyglutamate in the cytosol. L-1-pyrroline-3-hydroxy-5-carboxylate dehydrogenase (EC 1.2.1.88, 1.5.1, 1.5.1.12), no gene assigned.
- 2-Oxoglutarate + L-erythro-4-Hydroxyglutamate → L-Glutamate + 4-Hydroxy-2-oxoglutarate in the cytosol. L-erythro-4-Hydroxyglutamate_2-oxoglutarate aminotransferase (EC 2.6.1.23), no gene assigned.